One subsystem of IAI1 (PaulineGHG/aucomana), a genome-scale metabolic model of an organism or community that the file does not name: 7 reactions and 19 genes.

reaction | equation | compartment | EC | gene rule | PMID
anaerobic class I fumarate hydratase (fumarase B) | (S)-malate <-> H2O + fumarate | cytosol | - | (ECIAI1_1662) or (ECIAI1_4352) or (ECIAI1_1663) | -
fumarate reductase (anaerobic) | an electron-transfer quinone + succinate <-> an electron-transfer quinol + fumarate | cytosol | - | (ECIAI1_4390) or (ECIAI1_4391) or (ECIAI1_0698) or (ECIAI1_0109) or (ECIAI1_4388) or (ECIAI1_0696) or (ECIAI1_0697) or (ECIAI1_4389) or (ECIAI1_0695) | -
malate dehydrogenase, FAD/NAD(P)-binding domain | an electron-transfer quinone + (S)-malate <-> an electron-transfer quinol + oxaloacetate | cytosol | - | ECIAI1_2294 | -
citrate synthase | acetyl-CoA + H2O + oxaloacetate -> citrate + CoA + H+ | cytosol | - | (ECIAI1_0334) or (ECIAI1_0694) | -
bifunctional aconitate hydratase 2 and 2-methylisocitrate dehydratase | citrate <-> cis-aconitate + H2O | cytosol | - | (ECIAI1_0116) or (ECIAI1_1299) or (ECIAI1_0741) | -
cis-aconitate hydratase | cis-aconitate + H2O <-> D-threo-isocitrate | cytosol | - | (ECIAI1_0116) or (ECIAI1_1299) or (ECIAI1_0741) | -
isocitrate dehydrogenase, specific for NADP+; e14 prophage | D-threo-isocitrate + NADP+ <-> CO2 + NADPH + 2-oxoglutarate | cytosol | - | ECIAI1_1174 | -

Genes: ECIAI1_0116, ECIAI1_1299, ECIAI1_0741, ECIAI1_0334, ECIAI1_0694, ECIAI1_1662, ECIAI1_4352, ECIAI1_1663, ECIAI1_1174, ECIAI1_2294, ECIAI1_4390, ECIAI1_4391, ECIAI1_0698, ECIAI1_0109, ECIAI1_4388, ECIAI1_0696, ECIAI1_0697, ECIAI1_4389, ECIAI1_0695

Subsystem: TCA cycle VII (acetate-producers)